Carbon metabolism - Candidatus Micrarchaeum sp. A_DKE
KEGG pathway miy01200
Organism: Candidatus Micrarchaeum sp. A_DKE (Prokaryotes > Archaea > Microcaldota > Micrarchaeum)
Projected from a reference pathway through KEGG orthologs, so not all of it need apply to this organism.
Only part of this genome's gene assignments is listed here.
Class: Pathway map

Citrate cycle, first carbon oxidation, oxaloacetate => 2-oxoglutarate (module M00010, complete in this genome)
1) Oxaloacetate + Acetyl-CoA <=> Citrate. Citrate + CoA <=> Acetyl-CoA + H2O + Oxaloacetate (R00351, EC 2.3.3.1). Catalysed by citrate synthase: gltA_2 (Micr_00026).
2) Citrate => Isocitrate. Citrate <=> cis-Aconitate + H2O (R01325, EC 4.2.1.3). Catalysed by aconitate hydratase: hacA_3 (Micr_00025). Then: Isocitrate <=> cis-Aconitate + H2O (R01900, EC 4.2.1.3). Catalysed by aconitate hydratase: hacA_3. Alternatively: Citrate <=> Isocitrate (R01324, EC 4.2.1.3). Catalysed by aconitate hydratase: hacA_3.
3) Isocitrate => 2-Oxoglutarate. Isocitrate + NADP+ <=> Oxalosuccinate + NADPH + H+ (R01899, EC 1.1.1.42). Catalysed by isocitrate dehydrogenase: icd_2 (Micr_00902). Then: Oxalosuccinate <=> 2-Oxoglutarate + CO2 (R00268, EC 1.1.1.42). Catalysed by isocitrate dehydrogenase: icd_2. Alternatively: Isocitrate + NADP+ <=> 2-Oxoglutarate + CO2 + NADPH + H+ (R00267, EC 1.1.1.42). Catalysed by isocitrate dehydrogenase: icd_2.

Citrate cycle (TCA cycle, Krebs cycle) (module M00009, partly present)
1) Acetyl-CoA + Oxaloacetate <=> Citrate. Reaction R00351 (gltA_2), as in step 1 of module M00010.
2) Citrate => Isocitrate. Reaction R01325 (hacA_3), as in step 2 of module M00010. Then: Reaction R01900 (hacA_3), as in step 2 of module M00010. Alternatively: Reaction R01324 (hacA_3), as in step 2 of module M00010.
3) Isocitrate => 2-Oxoglutarate. Reaction R01899 (icd_2), as in step 3 of module M00010. Then: Reaction R00268 (icd_2), as in step 3 of module M00010. Alternatively: Reaction R00267 (icd_2), as in step 3 of module M00010.
4) 2-Oxoglutarate + Enzyme N6-(lipoyl)lysine => [Dihydrolipoyllysine-residue succinyltransferase] S-succinyldihydrolipoyllysine. Reaction R00621 then R03316 or R01700.
5) [Dihydrolipoyllysine-residue succinyltransferase] S-succinyldihydrolipoyllysine => Succinyl-CoA + Enzyme N6-(dihydrolipoyl)lysine. Reaction R02570.
6) Enzyme N6-(dihydrolipoyl)lysine => Enzyme N6-(lipoyl)lysine. Enzyme N6-(dihydrolipoyl)lysine + NAD+ <=> Enzyme N6-(lipoyl)lysine + NADH + H+ (R07618, EC 1.8.1.4). Catalysed by dihydrolipoyl dehydrogenase: lpdA_4 (Micr_00703).
Alternative to steps 4-5: 2-Oxoglutarate <=> Succinyl-CoA. 2 Reduced ferredoxin + Succinyl-CoA + CO2 + 2 H+ <=> 2 Oxidized ferredoxin + 2-Oxoglutarate + CoA (R01197, EC 1.2.7.11, 1.2.7.3). Catalysed by 2-oxoglutarate/2-oxoacid ferredoxin oxidoreductase subunit alpha: korA_3 (Micr_00474); 2-oxoglutarate/2-oxoacid ferredoxin oxidoreductase subunit beta: korB_3 (Micr_00473).
7) Succinyl-CoA <=> Succinate. Reaction R00405 or R00432 or R00727 or R10343.
8) Succinate <=> Fumarate. Quinone + Succinate <=> Hydroquinone + Fumarate (R02164, EC 1.3.5.1). Catalysed by succinate dehydrogenase flavoprotein subunit: nadB_3 (Micr_00326); succinate dehydrogenase iron-sulfur subunit: Micr_00327.
9) Fumarate <=> (S)-Malate. (S)-Malate <=> Fumarate + H2O (R01082, EC 4.2.1.2). Catalysed by fumarate hydratase, class II: fumC_2 (Micr_00325).
10) (S)-Malate => Oxaloacetate. (S)-Malate + Quinone <=> Oxaloacetate + Hydroquinone (R00361, EC 1.1.5.4). Catalysed by malate dehydrogenase (quinone): Micr_00024.

Further reactions
Crotonoyl-CoA <=> (S)-3-Hydroxybutanoyl-CoA. (S)-3-Hydroxybutanoyl-CoA <=> Crotonoyl-CoA + H2O (R03026, EC 4.2.1.150). Catalysed by short-chain-enoyl-CoA hydratase: Micr_00344.
Acetoacetyl-CoA <=> Acetyl-CoA. 2 Acetyl-CoA <=> CoA + Acetoacetyl-CoA (R00238, EC 2.3.1.9). Catalysed by acetyl-CoA C-acetyltransferase: Micr_00345.
Acetyl-CoA <=> Pyruvate. 2 Reduced ferredoxin + Acetyl-CoA + CO2 + 2 H+ <=> 2 Oxidized ferredoxin + Pyruvate + CoA (R01196, EC 1.2.7.11). Catalysed by 2-oxoglutarate/2-oxoacid ferredoxin oxidoreductase subunit alpha: korA_3; 2-oxoglutarate/2-oxoacid ferredoxin oxidoreductase subunit beta: korB_3.
Pyruvate => Phosphoenolpyruvate. ATP + Pyruvate + H2O <=> AMP + Phosphoenolpyruvate + Orthophosphate (R00199, EC 2.7.9.2). Catalysed by pyruvate, water dikinase: ppsA_2 (Micr_00805).
3-Phospho-D-glycerate <=> 2-Phospho-D-glycerate. 2-Phospho-D-glycerate <=> 3-Phospho-D-glycerate (R01518, EC 5.4.2.11). Catalysed by 2,3-bisphosphoglycerate-dependent phosphoglycerate mutase: Micr_00540.
Glycine => Ammonia. Glycine + Tetrahydrofolate + NAD+ <=> 5,10-Methylenetetrahydrofolate + Ammonia + CO2 + NADH + H+ (R01221, EC 1.4.1.27). Catalysed by dihydrolipoyl dehydrogenase: lpdA_4.
(S)-Malate <=> Pyruvate. (S)-Malate + NAD+ <=> Pyruvate + CO2 + NADH + H+ (R00214, EC 1.1.1.38). Catalysed by malate dehydrogenase (oxaloacetate-decarboxylating): Micr_00324.
D-Gluconic acid => 2-Dehydro-3-deoxy-D-gluconate. D-Gluconic acid <=> 2-Dehydro-3-deoxy-D-gluconate + H2O (R01538, EC 4.2.1.140). Catalysed by gluconate/galactonate dehydratase: Micr_00459.
Dihydrolipoylprotein => Lipoylprotein. Dihydrolipoylprotein + NAD+ <=> Lipoylprotein + NADH + H+ (R03815, EC 1.8.1.4). Catalysed by dihydrolipoyl dehydrogenase: lpdA_4.
D-Ribose 5-phosphate <=> 5-Phospho-alpha-D-ribose 1-diphosphate. ATP + D-Ribose 5-phosphate <=> AMP + 5-Phospho-alpha-D-ribose 1-diphosphate (R01049, EC 2.7.6.1). Catalysed by ribose-phosphate pyrophosphokinase: prs_2 (Micr_00142).
2-Oxoglutarate <=> L-Glutamate. L-Glutamate + NADP+ + H2O <=> 2-Oxoglutarate + Ammonia + NADPH + H+ (R00248, EC 1.4.1.3). Catalysed by glutamate dehydrogenase (NAD(P)+): gdhA_2 (Micr_00896).
(Z)-But-2-ene-1,2,3-tricarboxylate <=> (2S,3R)-3-Hydroxybutane-1,2,3-tricarboxylate. (2S,3R)-3-Hydroxybutane-1,2,3-tricarboxylate <=> (Z)-But-2-ene-1,2,3-tricarboxylate + H2O (R04425, EC 4.2.1.99). Catalysed by aconitate hydratase A / 2-methylisocitrate dehydratase: hacA_3.
Pyruvate => Acetyl-CoA. Pyruvate + CoA + NAD+ <=> Acetyl-CoA + CO2 + NADH + H+ (R00209, EC 1.2.1.104). Catalysed by pyruvate dehydrogenase E1 component subunit alpha: Micr_00700; pyruvate dehydrogenase E1 component subunit beta: Micr_00701; dihydrolipoyl dehydrogenase: lpdA_4; pyruvate dehydrogenase E2 component (dihydrolipoyllysine-residue acetyltransferase): Micr_00702.
(S)-3-Hydroxybutanoyl-CoA <=> Acetoacetyl-CoA. (S)-3-Hydroxybutanoyl-CoA + NADP+ <=> Acetoacetyl-CoA + NADPH + H+ (R01976, EC 1.1.1.157). Catalysed by 3-hydroxybutyryl-CoA dehydrogenase: Micr_00346.
2-Oxoglutarate => Succinyl-CoA. 2-Oxoglutarate + CoA + NAD+ <=> Succinyl-CoA + CO2 + NADH + H+ (R08549, EC 1.2.1.105). Catalysed by dihydrolipoyl dehydrogenase: lpdA_4.
Ammonia => Carbamoyl phosphate. ATP + Ammonia + HCO3- <=> ADP + Carbamoyl phosphate + H2O (R00150, EC 2.7.2.2). Catalysed by carbamate kinase: cpkA_2 (Micr_00604).

Other genes on the map
Micr_00307: 2-methylisocitrate lyase [K03417; EC 4.1.3.30]
gdh (Micr_00532): Glucose 1-dehydrogenase [K22969; EC 1.1.1.47]

Modules complete in this genome
Citrate cycle, first carbon oxidation, oxaloacetate => 2-oxoglutarate (M00010)
PRPP biosynthesis, ribose-5P => PRPP (M00005)
Pyruvate oxidation, pyruvate => acetyl-CoA (M00307)
